Transport in Klebsiella pneumoniae ATCC BAA 2146
Subsystem of AGORA2 Klebsiella pneumoniae ATCC BAA 2146, a genome-scale metabolic model of Klebsiella pneumoniae ATCC BAA 2146, version 2.01. It holds 4 reactions.
Reactions are grouped by the subsystem they have in other AGORA2 strains.

1. Benzoate Transport (Diffusion), periplasmatic
   benzoate [periplasm] <-> benzoate [cytoplasm]

2. Mucolactone diffusion extracellular to periplasm
   mucolactone [extracellular] <-> mucolactone [periplasm]

3. Mucolactone transport in via proton symport reversible periplasmatic
   H+ [periplasm] + mucolactone [periplasm] <-> H+ [cytoplasm] + mucolactone [cytoplasm]

4. Trimethylamine N-oxide transport via proton symport, reversible, periplasmatic
   H+ [periplasm] + Trimethylamine N-oxide [periplasm] <-> H+ [cytoplasm] + Trimethylamine N-oxide [cytoplasm]